phospholipid biosynthesis CL(16:0/16:0/14:0/17:0cycw7c) (PW001254)

Organism: Escherichia coli K-12 MG1655
Source: ECMDB

Proteins:
1-acyl-sn-glycerol-3-phosphate acyltransferase (plsC, b3018, P26647); Acyl carrier protein (acpP, b1094, P0A6A8); CDP-diacylglycerol--glycerol-3-phosphate 3-phosphatidyltransferase (pgsA, b1912, P0ABF8); CDP-diacylglycerol--serine O-phosphatidyltransferase (pssA, b2585, P23830); Cardiolipin synthase C (clsC, b1046, P75919); Glycerol-3-phosphate acyltransferase (plsB, b4041, P0A7A7); Glycerol-3-phosphate dehydrogenase [NAD(P)+] (gpsA, b3608, P0A6S7); Phosphatidate cytidylyltransferase (cdsA, b0175, P0ABG1); Phosphatidylglycerophosphatase A (pgpA, b0418, P18200); Phosphatidylglycerophosphatase B (pgpB, b1278, P0A924); Phosphatidylserine decarboxylase proenzyme (psd, b4160, P0A8K1)

Metabolites:
CDP-DG(19:1(9Z)/18:1(9Z)); CL(16:0/16:0/14:0/17:0cycw7c); Carbon dioxide; Coenzyme A; Cytidine monophosphate; Cytidine triphosphate; DG(19:1(9Z)/18:1(9Z)/0:0); Dihydroxyacetone phosphate; Ethanolamine; Glycerol 3-phosphate; Hydrogen ion; L-Serine; LPA(18:1(9Z)/0:0); NADP; NADPH; Octadecenoyl-CoA (N-C18:1CoA); PE(14:0/17:0cycw7c); PG(16:0/16:0); PGP(16:0/16:0); PGP(18:1(9Z)/18:1(9Z)); PS(14:0/17:0); PS(19:iso/18:1(9Z)); Phosphate; Pyrophosphate; Stearoyl-CoA; Water

Reactions of these enzymes among the pathway's metabolites:
1. Dihydroxyacetone phosphate + Hydrogen Ion + NADPH => NADP + Glycerol 3-phosphate; enzyme: Glycerol-3-phosphate dehydrogenase [NAD(P)+] (gpsA)
2. DG(19:1(9Z)/18:1(9Z)/0:0) + Hydrogen Ion + Cytidine triphosphate => Pyrophosphate + CDP-DG(19:1(9Z)/18:1(9Z)); enzyme: Phosphatidate cytidylyltransferase (cdsA)
3. CDP-DG(19:1(9Z)/18:1(9Z)) + Glycerol 3-phosphate => Hydrogen Ion + Cytidine monophosphate + PGP(18:1(9Z)/18:1(9Z)); enzyme: CDP-diacylglycerol--glycerol-3-phosphate 3-phosphatidyltransferase (pgsA)
4. CDP-DG(19:1(9Z)/18:1(9Z)) + Glycerol 3-phosphate => PGP(16:0/16:0) + Cytidine monophosphate + Hydrogen Ion; enzyme: CDP-diacylglycerol--glycerol-3-phosphate 3-phosphatidyltransferase (pgsA)
5. PGP(16:0/16:0) + Water => PG(16:0/16:0) + Phosphate; enzyme: Phosphatidylglycerophosphatase A (pgpA), Phosphatidylglycerophosphatase B (pgpB)